Sulfur cycle - Escherichia coli O18:K1 PMV-1 (ExPEC)
KEGG pathway ecoi01320
Organism: Escherichia coli O18:K1 PMV-1 (ExPEC) (Prokaryotes > Bacteria > Enterobacteria > Escherichia)
Genes are placed on KEGG's reference pathway by orthology. The organism may not use every step.
Class: Pathway map

Sulfur is one of the six most common chemical elements CHNOPS that constitute living organisms. This map shows a biogeochemical cycle of sulfur compounds and how different microorganisms are responsible for chemical transformations under different environments including atmospheric, hydrospheric and lithospheric environments. Details of chemical reactions and responsible enzymes are shown in map00920 for Sulfur metabolism. Here chemical transformations are represented by KEGG modules, including sulfur reduction from elemental sulfur to hydrogen sulfide by sulfur-reducing bacteria and archaea, sulfide oxidation from hydrogen sulfide to elemental sulfur by sulfur-oxidizing phototrophs, sulfur oxidataion from thiosulfate to sulfate by sulfur-oxidizing chemotrophs, dissimilatory sulfate reduction by sulfate-reducing bacteria and archaea, and assimilatory sulfate reduction by both prokaryotes and eukaryotes excluding animals.

## Assimilatory sulfate reduction, sulfate => H2S (module M00176, complete in this genome)
Step 1: Sulfate => Adenylyl sulfate. ATP + Sulfate <=> Diphosphate + Adenylyl sulfate (R00529, EC 2.7.7.4). Catalysed by sulfate adenylyltransferase subunit 1: cysN (ECOPMV1_03011); sulfate adenylyltransferase subunit 2: cysD (ECOPMV1_03012).
Step 2: Adenylyl sulfate => 3'-Phosphoadenylyl sulfate. ATP + Adenylyl sulfate <=> ADP + 3'-Phosphoadenylyl sulfate (R00509, EC 2.7.1.25). Catalysed by adenylylsulfate kinase: cysC (ECOPMV1_03010).
Step 3: 3'-Phosphoadenylyl sulfate => Sulfite. Thioredoxin + 3'-Phosphoadenylyl sulfate <=> Thioredoxin disulfide + Sulfite + Adenosine 3',5'-bisphosphate (R02021, EC 1.8.4.8). Catalysed by phosphoadenosine phosphosulfate reductase: cysH (ECOPMV1_03015).
Step 4: Sulfite => Hydrogen sulfide. Hydrogen sulfide + 3 NADP+ + 3 H2O <=> Sulfite + 3 NADPH + 3 H+ (R00858, EC 1.8.1.2). Catalysed by sulfite reductase (NADPH) flavoprotein alpha-component: cysJ (ECOPMV1_03017); sulfite reductase (NADPH) hemoprotein beta-component: cysI (ECOPMV1_03016).

## Further reactions
Hydrogen sulfide => L-Cysteine. O-Acetyl-L-serine + Hydrogen sulfide <=> L-Cysteine + Acetate (R00897, EC 2.5.1.47). Catalysed by cysteine synthase: cysK (ECOPMV1_02617).

## Modules complete in this genome
Cysteine biosynthesis, serine => cysteine (M00021)
Assimilatory sulfate reduction, sulfate => H2S (M00176)
